AGORA2 Lactobacillus ruminis DSM 20403 NBRC 102161: Purine synthesis
Organism: Lactobacillus ruminis DSM 20403 NBRC 102161
11 reactions and 13 genes.
Reactions are grouped by the subsystem they have in other AGORA2 strains.

1. adenylsuccinate lyase, EC 4.3.2.2
   N6-(1,2-Dicarboxyethyl)-AMP <=> AMP + Fumarate  (cytoplasm)
   Genes: LRU01S_RS09180

2. adenylosuccinate lyase, EC 4.3.2.2
   (S)-2-[5-Amino-1-(5-phospho-D-ribosyl)imidazole-4-carboxamido]succinate <=> 5-Amino-1-(5-Phospho-D-ribosyl)imidazole-4-carboxamide + Fumarate  (cytoplasm)
   Genes: LRU01S_RS09180

3. Phosphoribosylaminoimidazolecarboxamide Formyltransferase, EC 2.1.2.3
   10-Formyltetrahydrofolate + 5-Amino-1-(5-Phospho-D-ribosyl)imidazole-4-carboxamide <=> 5-Formamido-1-(5-phospho-D-ribosyl)imidazole-4-carboxamide + 5,6,7,8-Tetrahydrofolate  (cytoplasm)
   Genes: LRU01S_RS00655 and LRU01S_RS00655

4. IMP Cyclohydrolase, EC 2.1.2.3, 3.5.4.10
   H2O + IMP <=> 5-Formamido-1-(5-phospho-D-ribosyl)imidazole-4-carboxamide  (cytoplasm)
   Genes: LRU01S_RS00655 and LRU01S_RS00655

5. Glutamine Phosphoribosyldiphosphate Amidotransferase, EC 2.4.2.14
   L-glutamine + H2O + 5-Phospho-alpha-D-ribose 1-diphosphate => L-glutamate + Diphosphate + 5-Phospho-beta-D-ribosylamine  (cytoplasm)
   Genes: LRU01S_RS00670

6. phosphoribosylglycinamide synthetase, EC 6.3.4.13
   ATP + Glycine + 5-Phospho-beta-D-ribosylamine => ADP + N1-(5-Phospho-D-ribosyl)glycinamide + H+ + phosphate  (cytoplasm)
   Genes: LRU01S_RS00650

7. phosphoribosylglycinamide formyltransferase, irreversible, EC 2.1.2.2
   10-Formyltetrahydrofolate + N1-(5-Phospho-D-ribosyl)glycinamide => N2-Formyl-N1-(5-phospho-D-ribosyl)glycinamide + H+ + 5,6,7,8-Tetrahydrofolate  (cytoplasm)
   Genes: LRU01S_RS00660

8. Phosphoribosylformylglycinamidine Synthase, EC 6.3.5.3
   ATP + N2-Formyl-N1-(5-phospho-D-ribosyl)glycinamide + L-glutamine + H2O => ADP + 2-(Formamido)-N1-(5-phospho-D-ribosyl)acetamidine + L-glutamate + H+ + phosphate  (cytoplasm)
   Genes: LRU01S_RS00680 and LRU01S_RS00685 and LRU01S_RS00675

9. phosphoribosylaminoimidazole synthase, EC 6.3.3.1
   ATP + 2-(Formamido)-N1-(5-phospho-D-ribosyl)acetamidine => ADP + 5-amino-1-(5-phospho-D-ribosyl)imidazole + 2 H+ + phosphate  (cytoplasm)
   Genes: LRU01S_RS00665

10. Phosphoribosylaminoimidazole carboxylase, EC 4.1.1.21
   5-amino-1-(5-phospho-D-ribosyl)imidazole + ATP + Bicarbonate => 5-amino-1-(5-phospho-D-ribosyl)imidazole-4-carboxylate + ADP + H+ + phosphate  (cytoplasm)
   Genes: (LRU01S_RS09175 or LRU01S_RS06720) and LRU01S_RS09170

11. phosphoribosylaminoimidazolesuccinocarboxamide synthase, EC 6.3.2.6
   5-amino-1-(5-phospho-D-ribosyl)imidazole-4-carboxylate + L-aspartate + ATP => (S)-2-[5-Amino-1-(5-phospho-D-ribosyl)imidazole-4-carboxamido]succinate + ADP + H+ + phosphate  (cytoplasm)
   Genes: LRU01S_RS00690